Phenylalanine, tyrosine and tryptophan biosynthesis in Owenweeksia hongkongensis DSM 17368
Subsystem of KBase model GCF_000236705.1, a genome-scale metabolic model of Owenweeksia hongkongensis DSM 17368. It holds 17 reactions and 14 genes.
The model file names no subsystems; reactions are grouped by the subsystem or pathway that their identifiers have in BiGG, VMH, KEGG or MetaCyc, so a group may be only a fragment of its pathway.

reaction | equation | compartment | EC | gene rule | PMID
rxn01739_c0: ATP:shikimate 3-phosphotransferase | ATP + Shikimate ⇌ ADP + H+ + 3-phosphoshikimate | cytosol | 2.7.1.71 | OWEHO_RS02455 | -
rxn02476_c0: Phosphoenolpyruvate:3-phosphoshikimate 5-O-(1-carboxyvinyl)-transferase | Phosphoenolpyruvate + 3-phosphoshikimate ⇌ Phosphate + 5-O--1-Carboxyvinyl-3-phosphoshikimate | cytosol | 2.5.1.19 | OWEHO_RS08990 | -
rxn01255_c0: 5-O-(1-Carboxyvinyl)-3-phosphoshikimate phosphate-lyase (chorismate-forming) | 5-O--1-Carboxyvinyl-3-phosphoshikimate → Phosphate + Chorismate | cytosol | 4.2.3.5 | OWEHO_RS01850 | -
rxn00727_c0: Chorismate pyruvate-lyase (amino-accepting) | L-Glutamine + Chorismate → Pyruvate + L-Glutamate + H+ + Anthranilate | cytosol | 4.1.3.27 | OWEHO_RS15350 and OWEHO_RS15355 | -
rxn00791_c0: N-(5-Phospho-D-ribosyl)anthranilate:pyrophosphate phosphoribosyl-transferase | Anthranilate + PRPP → PPi + H+ + N-5-phosphoribosyl-anthranilate | cytosol | 2.4.2.18 | OWEHO_RS15345 | -
rxn02508_c0: N-(5-Phospho-beta-D-ribosyl)anthranilate ketol-isomerase | N-5-phosphoribosyl-anthranilate → 1-(2-carboxyphenylamino)-1-deoxyribulose 5-phosphate | cytosol | 5.3.1.24 | - | -
rxn02507_c0: 1-(2-Carboxyphenylamino)-1-deoxy-D-ribulose-5-phosphate carboxy-lyase(cyclizing) | H+ + 1-(2-carboxyphenylamino)-1-deoxyribulose 5-phosphate → H2O + CO2 + Indoleglycerol phosphate | cytosol | 4.1.1.48 | OWEHO_RS15340 | -
rxn01682_c0: (1S,2R)-1-C-(indol-3-yl)glycerol 3-phosphate D-glyceraldehyde-3-phosphate-lyase | Indoleglycerol phosphate ⇌ Glyceraldehyde3-phosphate + indol | cytosol | 4.1.2.8, 4.2.1.20 | OWEHO_RS15330 and OWEHO_RS15335 | -
rxn00474_c0: L-serine hydro-lyase (adding indole; L-tryptophan-forming) | L-Serine + indol → H2O + L-Tryptophan | cytosol | 4.2.1.122, 4.2.1.20 | OWEHO_RS15330 and OWEHO_RS15335 | -
rxn00726_c0: chorismate pyruvate-lyase (amino-accepting; anthranilate-forming) | NH3 + Chorismate → H2O + Pyruvate + H+ + Anthranilate | cytosol | 4.1.3.27 | OWEHO_RS15350 and OWEHO_RS15355 | -
rxn01256_c0: Chorismate pyruvatemutase | Chorismate → Prephenate | cytosol | 5.4.99.5 | - | -
rxn01268_c0: Prephenate:NAD+ oxidoreductase(decarboxylating) | NAD + Prephenate → NADH + CO2 + p-hydroxyphenylpyruvate | cytosol | 1.3.1.12 | - | -
rxn01000_c0: prephenate hydro-lyase (decarboxylating; phenylpyruvate-forming) | H+ + Prephenate → H2O + CO2 + Phenylpyruvate | cytosol | 4.2.1.51, 4.2.1.91 | - | -
rxn01740_c0: Shikimate:NADP+ 3-oxidoreductase | NADP + Shikimate ⇌ NADPH + H+ + 3-Dehydroshikimate | cytosol | 1.1.1.25, 1.1.1.282 | OWEHO_RS06085 | -
rxn01332_c0: Phosphoenolpyruvate:D-erythrose-4-phosphate C-(1-carboxyvinyl)transferase (phosphate hydrolysing, 2-carboxy-2-oxoethyl-forming) | H2O + Phosphoenolpyruvate + D-Erythrose4-phosphate → Phosphate + DAHP | cytosol | 2.5.1.54, 4.1.2.15 | OWEHO_RS05185 and OWEHO_RS15325 | -
rxn02212_c0: 2-Dehydro-3-deoxy-D-arabino-heptonate 7-phosphate phosphate-lyase (cyclyzing) | DAHP → Phosphate + 5-Dehydroquinate | cytosol | 4.2.3.4 | OWEHO_RS08995 | -
rxn02213_c0: 3-Dehydroquinate hydro-lyase | 5-Dehydroquinate → H2O + 3-Dehydroshikimate | cytosol | 4.2.1.10 | OWEHO_RS05405 | -